One subsystem of Path2Models BMID000000141740, a genome-scale metabolic model of Catenulispora acidiphila (strain DSM 44928 / NRRL B-24433 / NBRC 102108 / JCM 14897): 11 reactions and 25 genes.
The model assigns no subsystems; reactions are grouped by the KEGG pathway of their KEGG reaction, so a group may be only a fragment of its pathway. Arrows are two-way because the pipeline did not curate directions.

1. 4-aminobutanal:NAD+ 1-oxidoreductase, EC 1.2.1.-, 1.2.1.19, 1.2.1.3
   H2O + 4-ammoniobutanal + NAD(+) <=> 2 H(+) + NADH(2-) + 4-aminobutanoate  (intracellular)
   Genes: Caci_2125 or Caci_4527 or MetaCyc_GI6Z_7136_MONOMER
   KEGG R02549

2. 3-Oxopropanoate:NAD+ oxidoreductase (decarboxylating, CoA-acetylating), EC 1.2.1.-, 1.2.1.18, 1.2.1.27
   CoA + 3-oxopropanoate + NAD(+) <=> NADH(2-) + CO(2) + acetyl-CoA(4-)  (intracellular)
   Genes: Caci_7087 or MetaCyc_GI6Z_7129_MONOMER
   KEGG R00705

3. 3-Oxopropanoate:NADP+ oxidoreductase (decarboxylating, CoA-acetylating), EC 1.2.1.-, 1.2.1.18
   CO(2) + acetyl-CoA(4-) + NADPH <=> CoA + 3-oxopropanoate + NADP(+)  (intracellular)
   Genes: Caci_7087
   KEGG R00706

4. beta-alanine:2-oxoglutarate aminotransferase, EC 2.6.1.19, 2.6.1.55
   3-oxopropanoate + L-glutamate <=> beta-alanine zwitterion + 2-oxoglutarate  (intracellular)
   Genes: Caci_0272 or Caci_7835 or MetaCyc_GI6Z_7886_MONOMER
   KEGG R00908

5. (R)-Pantoate:beta-alanine ligase (AMP-forming), EC 6.3.2.1
   H(+) + diphosphate(3-) + AMP + (R)-pantothenate <=> beta-alanine zwitterion + ATP + (R)-pantoate  (intracellular)
   Genes: Caci_8383 or MetaCyc_GI6Z_8437_MONOMER
   KEGG R02473

6. L-aspartate 1-carboxy-lyase (beta-alanine-forming), EC 4.1.1.11, 4.1.1.15
   H(+) + L-aspartate(1-) <=> CO(2) + beta-alanine zwitterion  (intracellular)
   Genes: Caci_8660 or Caci_8382 or MetaCyc_GI6Z_8436_MONOMER
   KEGG R00489

7. 3-aminopropanal:NAD+ oxidoreductase, EC 1.2.1.-, 1.2.1.19, 1.2.1.3, 1.2.1.5, 1.2.1.8
   H2O + 3-ammoniopropanal + NAD(+) <=> 2 H(+) + NADH(2-) + beta-alanine zwitterion  (intracellular)
   Genes: Caci_2125 or Caci_4527
   KEGG R00904

8. L-Alanine:3-oxopropanoate aminotransferase, EC 2.6.1.18
   3-oxopropanoate + L-alanine zwitterion <=> beta-alanine zwitterion + pyruvate  (intracellular)
   Genes: Caci_0272 or Caci_7835
   KEGG R00907

9. Propanoyl-CoA:(acceptor) 2,3-oxidoreductase, EC 1.3.8.7, 1.3.99.3
   H(+) + propionyl-CoA(4-) + FAD <=> H(+) + FADH2 + acryloyl-CoA(4-)  (intracellular)
   Genes: Caci_1151 or Caci_1354 or Caci_2118 or Caci_4432 or Caci_5263 or Caci_6321
   KEGG R00924

10. 3-Hydroxypropionyl-CoA hydro-lyase, EC 4.2.1.116, 4.2.1.17
   H2O + acryloyl-CoA(4-) <=> 3-hydroxypropanoyl-CoA(4-)  (intracellular)
   Genes: Caci_1381 or Caci_4435 or Caci_5261 or Caci_5303 or Caci_6186
   KEGG R03045

11. primary-amine oxidase, EC 1.4.3.21, 1.4.3.22, 1.4.3.6
   H2O + propane-1,3-diamine + dioxygen <=> NH4(+) + hydrogen peroxide + 3-ammoniopropanal  (intracellular)
   Genes: Caci_2627
   KEGG R03139

Genes: Caci_2125, Caci_4527, MetaCyc_GI6Z_7136_MONOMER, Caci_1151, Caci_1354, Caci_2118, Caci_4432, Caci_5263, Caci_6321, Caci_1381, Caci_4435, Caci_5261, Caci_5303, Caci_6186, Caci_7087, MetaCyc_GI6Z_7129_MONOMER, Caci_0272, Caci_7835, MetaCyc_GI6Z_7886_MONOMER, Caci_8383, MetaCyc_GI6Z_8437_MONOMER, Caci_8660, Caci_8382, MetaCyc_GI6Z_8436_MONOMER, Caci_2627

Subsystem: beta-Alanine metabolism